Transport, Inner Membrane in Escherichia coli str. K-12 substr. MG1655 (part 1 of 2)
Subsystem of m9-EX_glc__D_e:10.0-deletion_crpContext_Model (extrevaro/e-merlin), a genome-scale metabolic model of Escherichia coli str. K-12 substr. MG1655. It holds 168 reactions and 136 genes.
The model file names no subsystems; reactions are grouped by the subsystem or pathway that their identifiers have in BiGG, VMH, KEGG or MetaCyc, so a group may be only a fragment of its pathway.

1. 2-Acyl-sn-glycero-3-phosphatidate (n-C12:0) transporter via facilitated diffusion (periplasm) (2AGPA120tipp)
   2-dodecanoyl-sn-glycerol 3-phosphate [periplasm] → 2-dodecanoyl-sn-glycerol 3-phosphate [cytosol]
   Genes: lplT [b2835]

2. 2-Acyl-sn-glycero-3-phosphatidate (n-C14:0) transporter via facilitated diffusion (periplasm) (2AGPA140tipp)
   2-tetradecanoyl-sn-glycerol 3-phosphate [periplasm] → 2-tetradecanoyl-sn-glycerol 3-phosphate [cytosol]
   Genes: lplT [b2835]

3. 2-Acyl-sn-glycero-3-phosphatidate (n-C14:1) transporter via facilitated diffusion (periplasm) (2AGPA141tipp)
   2-tetradec-7-enoyl-sn-glycerol 3-phosphate [periplasm] → 2-tetradec-7-enoyl-sn-glycerol 3-phosphate [cytosol]
   Genes: lplT [b2835]

4. 2-Acyl-sn-glycero-3-phosphatidate (n-C16:0) transporter via facilitated diffusion (periplasm) (2AGPA160tipp)
   2-hexadecanoyl-sn-glycerol 3-phosphate [periplasm] → 2-hexadecanoyl-sn-glycerol 3-phosphate [cytosol]
   Genes: lplT [b2835]

5. 2-Acyl-sn-glycero-3-phosphatidate (n-C16:1) transporter via facilitated diffusion (periplasm) (2AGPA161tipp)
   2-hexadec-9-enoyl-sn-glycerol 3-phosphate [periplasm] → 2-hexadec-9-enoyl-sn-glycerol 3-phosphate [cytosol]
   Genes: lplT [b2835]

6. 2-Acyl-sn-glycero-3-phosphatidate (n-C18:0) transporter via facilitated diffusion (periplasm) (2AGPA180tipp)
   2-octadecanoyl-sn-glycerol 3-phosphate [periplasm] → 2-octadecanoyl-sn-glycerol 3-phosphate [cytosol]
   Genes: lplT [b2835]

7. 2-Acyl-sn-glycero-3-phosphatidate (n-C18:1) transporter via facilitated diffusion (periplasm) (2AGPA181tipp)
   2-octadec-11-enoyl-sn-glycerol 3-phosphate [periplasm] → 2-octadec-11-enoyl-sn-glycerol 3-phosphate [cytosol]
   Genes: lplT [b2835]

8. 2-Acyl-sn-glycero-3-phosphoethanolamine (n-C12:0) transporter via facilitated diffusion (periplasm) (2AGPE120tipp)
   2-Acyl-sn-glycero-3-phosphoethanolamine (n-C12:0) [periplasm] → 2-Acyl-sn-glycero-3-phosphoethanolamine (n-C12:0) [cytosol]
   Genes: lplT [b2835]

9. 2-Acyl-sn-glycero-3-phosphoethanolamine (n-C14:0) transporter via facilitated diffusion (periplasm) (2AGPE140tipp)
   2-Acyl-sn-glycero-3-phosphoethanolamine (n-C14:0) [periplasm] → 2-Acyl-sn-glycero-3-phosphoethanolamine (n-C14:0) [cytosol]
   Genes: lplT [b2835]

10. 2-Acyl-sn-glycero-3-phosphoethanolamine (n-C14:1) transporter via facilitated diffusion (periplasm) (2AGPE141tipp)
   2-Acyl-sn-glycero-3-phosphoethanolamine (n-C14:1) [periplasm] → 2-Acyl-sn-glycero-3-phosphoethanolamine (n-C14:1) [cytosol]
   Genes: lplT [b2835]

11. 2-Acyl-sn-glycero-3-phosphoethanolamine (n-C16:0) transporter via facilitated diffusion (periplasm) (2AGPE160tipp)
   2-Acyl-sn-glycero-3-phosphoethanolamine (n-C16:0) [periplasm] → 2-Acyl-sn-glycero-3-phosphoethanolamine (n-C16:0) [cytosol]
   Genes: lplT [b2835]

12. 2-Acyl-sn-glycero-3-phosphoethanolamine (n-C16:1) transporter via facilitated diffusion (periplasm) (2AGPE161tipp)
   2-Acyl-sn-glycero-3-phosphoethanolamine (n-C16:1) [periplasm] → 2-Acyl-sn-glycero-3-phosphoethanolamine (n-C16:1) [cytosol]
   Genes: lplT [b2835]

13. 2-Acyl-sn-glycero-3-phosphoethanolamine (n-C18:0) transporter via facilitated diffusion (periplasm) (2AGPE180tipp)
   2-Acyl-sn-glycero-3-phosphoethanolamine (n-C18:0) [periplasm] → 2-Acyl-sn-glycero-3-phosphoethanolamine (n-C18:0) [cytosol]
   Genes: lplT [b2835]

14. 2-Acyl-sn-glycero-3-phosphoethanolamine (n-C18:1) transporter via facilitated diffusion (periplasm) (2AGPE181tipp)
   2-Acyl-sn-glycero-3-phosphoethanolamine (n-C18:1) [periplasm] → 2-Acyl-sn-glycero-3-phosphoethanolamine (n-C18:1) [cytosol]
   Genes: lplT [b2835]

15. 2-Acyl-sn-glycero-3-phosphoglycerol (n-C12:0) transporter via facilitated diffusion (periplasm) (2AGPG120tipp)
   2-Acyl-sn-glycero-3-phosphoglycerol (n-C12:0) [periplasm] → 2-Acyl-sn-glycero-3-phosphoglycerol (n-C12:0) [cytosol]
   Genes: lplT [b2835]

16. 2-Acyl-sn-glycero-3-phosphoglycerol (n-C14:0) transporter via facilitated diffusion (periplasm) (2AGPG140tipp)
   2-Acyl-sn-glycero-3-phosphoglycerol (n-C14:0) [periplasm] → 2-Acyl-sn-glycero-3-phosphoglycerol (n-C14:0) [cytosol]
   Genes: lplT [b2835]

17. 2-Acyl-sn-glycero-3-phosphoglycerol (n-C14:1) transporter via facilitated diffusion (periplasm) (2AGPG141tipp)
   2-Acyl-sn-glycero-3-phosphoglycerol (n-C14:1) [periplasm] → 2-Acyl-sn-glycero-3-phosphoglycerol (n-C14:1) [cytosol]
   Genes: lplT [b2835]

18. 2-Acyl-sn-glycero-3-phosphoglycerol (n-C16:0) transporter via facilitated diffusion (periplasm) (2AGPG160tipp)
   2-Acyl-sn-glycero-3-phosphoglycerol (n-C16:0) [periplasm] → 2-Acyl-sn-glycero-3-phosphoglycerol (n-C16:0) [cytosol]
   Genes: lplT [b2835]

19. 2-Acyl-sn-glycero-3-phosphoglycerol (n-C16:1) transporter via facilitated diffusion (periplasm) (2AGPG161tipp)
   2-Acyl-sn-glycero-3-phosphoglycerol (n-C16:1) [periplasm] → 2-Acyl-sn-glycero-3-phosphoglycerol (n-C16:1) [cytosol]
   Genes: lplT [b2835]

20. 2-Acyl-sn-glycero-3-phosphoglycerol (n-C18:0) transporter via facilitated diffusion (periplasm) (2AGPG180tipp)
   2-Acyl-sn-glycero-3-phosphoglycerol (n-C18:0) [periplasm] → 2-Acyl-sn-glycero-3-phosphoglycerol (n-C18:0) [cytosol]
   Genes: lplT [b2835]

21. 2-Acyl-sn-glycero-3-phosphoglycerol (n-C18:1) transporter via facilitated diffusion (periplasm) (2AGPG181tipp)
   2-Acyl-sn-glycero-3-phosphoglycerol (n-C18:1) [periplasm] → 2-Acyl-sn-glycero-3-phosphoglycerol (n-C18:1) [cytosol]
   Genes: lplT [b2835]

22. 5-Methylthio-D-ribose transport via proton symport (periplasm) (5MTRtpp)
   5-Methylthio-D-ribose [cytosol] + H+ [cytosol] → 5-Methylthio-D-ribose [periplasm] + H+ [periplasm]

23. Acetoacetate transport via proton symport  (periplasm) (ACACt2pp)
   Acetoacetate [periplasm] + H+ [periplasm] ⇌ Acetoacetate [cytosol] + H+ [cytosol]
   Genes: atoE [b2223]

24. N-acetylneuraminate proton symport (periplasm) (ACNAMt2pp)
   N-Acetylneuraminate [periplasm] + H+ [periplasm] → N-Acetylneuraminate [cytosol] + H+ [cytosol]
   Genes: nanT [b3224]

25. 5-Dehydro-D-gluconate transport via proton symport, reversible (periplasm) (5DGLCNt2rpp)
   5-Dehydro-D-gluconate [periplasm] + H+ [periplasm] ⇌ 5-Dehydro-D-gluconate [cytosol] + H+ [cytosol]
   Genes: idnT [b4265]

26. O-Acetyl-L-serine export via facilitated transport (ACSERtpp)
   O-Acetyl-L-serine [cytosol] → O-Acetyl-L-serine [periplasm]
   Genes: eamA [b1533] or eamB [b2578]

27. Acetate reversible transport via proton symport (periplasm) (ACt2rpp)
   Acetate [periplasm] + H+ [periplasm] ⇌ Acetate [cytosol] + H+ [cytosol]

28. D-alanyl-D-alanine (DalaDala) transport via ABC system (periplasm) (ALAALAabcpp)
   ATP C10H12N5O13P3 [cytosol] + H2O [cytosol] + D-Alanyl-D-alanine [periplasm] → ADP C10H12N5O10P2 [cytosol] + D-Alanyl-D-alanine [cytosol] + H+ [cytosol] + Phosphate [cytosol]
   Genes: (ddpF [b1483] and ddpD [b1484] and ddpC [b1485] and ddpB [b1486] and ddpA [b1487]) or (dppF [b3540] and dppD [b3541] and dppC [b3542] and dppB [b3543] and dppA [b3544])

29. L-alanine transport in via proton symport (periplasm) (ALAt2pp_copy1)
   L-Alanine [periplasm] + H+ [periplasm] → L-Alanine [cytosol] + H+ [cytosol]
   Genes: cycA [b4208]

30. L-alanine transport in via sodium symport (periplasm) (ALAt4pp)
   L-Alanine [periplasm] + Sodium [periplasm] → L-Alanine [cytosol] + Sodium [cytosol]
   Genes: yaaJ [b0007]

31. D-allose transport via ABC system (periplasm) (ALLabcpp)
   ATP C10H12N5O13P3 [cytosol] + H2O [cytosol] + D-Allose [periplasm] → ADP C10H12N5O10P2 [cytosol] + D-Allose [cytosol] + H+ [cytosol] + Phosphate [cytosol]
   Genes: alsC [b4086] and alsA [b4087] and alsB [b4088]

32. L-asparate transport via proton symport (3 H) (periplasm) (ASPt2_3pp)
   L-Aspartate [periplasm] + 3 H+ [periplasm] → L-Aspartate [cytosol] + 3 H+ [cytosol]
   Genes: dcuB [b4123] or dcuA [b4138]

33. Cob(1)alamin transport via ABC system (periplasm) (CBL1abcpp), EC 3.6.3.33
   ATP C10H12N5O13P3 [cytosol] + H2O [cytosol] + Cob(I)alamin [periplasm] → ADP C10H12N5O10P2 [cytosol] + Cob(I)alamin [cytosol] + H+ [cytosol] + Phosphate [cytosol]
   Genes: btuF [b0158] and btuD [b1709] and btuC [b1711]

34. Beta-alanine transport in via proton symport (periplasm) (BALAt2pp)
   Beta-Alanine [periplasm] + H+ [periplasm] → Beta-Alanine [cytosol] + H+ [cytosol]
   Genes: cycA [b4208]

35. Butanesulfonate transport via ABC system (periplasm) (BUTSO3abcpp)
   ATP C10H12N5O13P3 [cytosol] + H2O [cytosol] + Butanesulfonate [periplasm] → ADP C10H12N5O10P2 [cytosol] + Butanesulfonate [cytosol] + H+ [cytosol] + Phosphate [cytosol]
   Genes: (tauA [b0365] and tauB [b0366] and tauC [b0367]) or (ssuB [b0933] and ssuC [b0934] and ssuA [b0936])

36. Choline transport via ABC system (periplasm) (CHLabcpp)
   ATP C10H12N5O13P3 [cytosol] + H2O [cytosol] + Choline C5H14NO [periplasm] → ADP C10H12N5O10P2 [cytosol] + Choline C5H14NO [cytosol] + H+ [cytosol] + Phosphate [cytosol]
   Genes: yehW [b2128] and yehX [b2129] and yehY [b2130] and osmF [b2131]

37. Choline transport via proton symport (periplasm) (CHLt2pp)
   Choline C5H14NO [periplasm] + H+ [periplasm] → Choline C5H14NO [cytosol] + H+ [cytosol]
   Genes: betT [b0314] or yeaV [b1801]

38. Butyrate transport via proton symport, reversible (periplasm) (BUTt2rpp)
   Butyrate (n-C4:0) [periplasm] + H+ [periplasm] ⇌ Butyrate (n-C4:0) [cytosol] + H+ [cytosol]
   Genes: atoE [b2223]

39. CO2 transporter via diffusion (periplasm) (CO2tpp)
   CO2 [periplasm] ⇌ CO2 [cytosol]
   Genes: none (spontaneous)

40. Cyanate transport via proton symport (periplasm) (CYNTt2pp)
   Cyanate [periplasm] + H+ [periplasm] → Cyanate [cytosol] + H+ [cytosol]
   Genes: cynX [b0341]

41. L-cysteine export via ABC system (cytoplasm to periplasm) (CYSabc2pp), EC 3.6.3.21
   L-Cysteine [cytosol] + ATP C10H12N5O13P3 [cytosol] + H2O [cytosol] → ADP C10H12N5O10P2 [cytosol] + H+ [cytosol] + Phosphate [cytosol] + L-Cysteine [periplasm]
   Genes: cydC [b0886] and cydD [b0887]

42. L-cysteine export via facilitated transport (CYStpp)
   L-Cysteine [cytosol] → L-Cysteine [periplasm]
   Genes: eamA [b1533] or eamB [b2578]

43. L-carnitine outward transport (H+ antiport) (CRNt2rpp)
   L-Carnitine [periplasm] + H+ [periplasm] ⇌ L-Carnitine [cytosol] + H+ [cytosol]
   Genes: proP [b4111]

44. Carnitine/butyrobetaine antiporter (periplasm) (CRNt7pp)
   Gamma-butyrobetaine [cytosol] + L-Carnitine [periplasm] → L-Carnitine [cytosol] + Gamma-butyrobetaine [periplasm]
   Genes: caiT [b0040]

45. D-lactate transport via proton symport (periplasm) (D_LACt2pp)
   H+ [periplasm] + D-Lactate [periplasm] ⇌ H+ [cytosol] + D-Lactate [cytosol]
   Genes: glcA [b2975] or lldP [b3603]

46. Cronobetaine outward transport (H+ antiport) (CTBTt2rpp)
   Crotonobetaine [periplasm] + H+ [periplasm] ⇌ Crotonobetaine [cytosol] + H+ [cytosol]
   Genes: proP [b4111]

47. D-alanine transport in via proton symport (periplasm) (DALAt2pp)
   D-Alanine [periplasm] + H+ [periplasm] → D-Alanine [cytosol] + H+ [cytosol]
   Genes: cycA [b4208]

48. 2-dehydro-3-deoxy-D-gluconate transport via proton symport, reversible (periplasm) (DDGLCNt2rpp)
   2-Dehydro-3-deoxy-D-gluconate [periplasm] + H+ [periplasm] ⇌ 2-Dehydro-3-deoxy-D-gluconate [cytosol] + H+ [cytosol]
   Genes: kdgT [b3909]

49. Arginine/agmatine antiport (periplasm) (ARGAGMt7pp)
   Agmatine [cytosol] + L-Arginine [periplasm] ⇌ L-Arginine [cytosol] + Agmatine [periplasm]
   Genes: adiC [b4115]

50. D-serine transport in via proton symport (periplasm) (DSERt2pp)
   H+ [periplasm] + D-Serine [periplasm] → H+ [cytosol] + D-Serine [cytosol]
   Genes: cycA [b4208]

51. Fructose-6-phosphate transport via phosphate antiport (periplasm) (F6Pt6_2pp)
   2 Phosphate [cytosol] + D-Fructose 6-phosphate [periplasm] → D-Fructose 6-phosphate [cytosol] + 2 Phosphate [periplasm]
   Genes: uhpT [b3666]

52. Fructoselysine transport via proton symport (periplasm) (FRULYSt2pp)
   H+ [periplasm] + Fructoselysine [periplasm] → Fructoselysine [cytosol] + H+ [cytosol]
   Genes: frlA [b3370]

53. D-fructose transport via PEP:Pyr PTS (periplasm) (FRUptspp)
   Phosphoenolpyruvate [cytosol] + D-Fructose [periplasm] → D-Fructose 1-phosphate [cytosol] + Pyruvate [cytosol]
   Genes: fruA [b2167] and fruB [b2169] and ptsH [b2415] and ptsI [b2416]

54. Fumarate transport via proton symport (3 H) (periplasm) (FUMt2_3pp)
   3 H+ [periplasm] + Fumarate [periplasm] → Fumarate [cytosol] + 3 H+ [cytosol]
   Genes: dcuC [b0621] or dcuB [b4123] or dcuA [b4138]

55. Sn-glycerol-3-phosphocholine transport via ABC system (periplasm) (G3PCabcpp)
   ATP C10H12N5O13P3 [cytosol] + H2O [cytosol] + Sn-Glycero-3-phosphocholine [periplasm] → ADP C10H12N5O10P2 [cytosol] + Sn-Glycero-3-phosphocholine [cytosol] + H+ [cytosol] + Phosphate [cytosol]
   Genes: ugpC [b3450] and ugpE [b3451] and ugpA [b3452] and ugpB [b3453]

56. Sn-glycerol-3-phosphoethanolamine transport via ABC system (periplasm) (G3PEabcpp)
   ATP C10H12N5O13P3 [cytosol] + H2O [cytosol] + Sn-Glycero-3-phosphoethanolamine [periplasm] → ADP C10H12N5O10P2 [cytosol] + Sn-Glycero-3-phosphoethanolamine [cytosol] + H+ [cytosol] + Phosphate [cytosol]
   Genes: ugpC [b3450] and ugpE [b3451] and ugpA [b3452] and ugpB [b3453]

57. Sn-glycerol-3-phosphoglycerol transport via ABC system (periplasm) (G3PGabcpp)
   ATP C10H12N5O13P3 [cytosol] + H2O [cytosol] + Glycerophosphoglycerol [periplasm] → ADP C10H12N5O10P2 [cytosol] + Glycerophosphoglycerol [cytosol] + H+ [cytosol] + Phosphate [cytosol]
   Genes: ugpC [b3450] and ugpE [b3451] and ugpA [b3452] and ugpB [b3453]

58. Sn-glycerol-3-phosphoethanolamine transport via ABC system (periplasm) (G3PIabcpp)
   ATP C10H12N5O13P3 [cytosol] + H2O [cytosol] + Sn-Glycero-3-phospho-1-inositol [periplasm] → ADP C10H12N5O10P2 [cytosol] + Sn-Glycero-3-phospho-1-inositol [cytosol] + H+ [cytosol] + Phosphate [cytosol]
   Genes: ugpC [b3450] and ugpE [b3451] and ugpA [b3452] and ugpB [b3453]

59. Sn-glycerol-3-phosphoserine transport via ABC system (periplasm) (G3PSabcpp)
   ATP C10H12N5O13P3 [cytosol] + H2O [cytosol] + Glycerophosphoserine [periplasm] → ADP C10H12N5O10P2 [cytosol] + Glycerophosphoserine [cytosol] + H+ [cytosol] + Phosphate [cytosol]
   Genes: ugpC [b3450] and ugpE [b3451] and ugpA [b3452] and ugpB [b3453]

60. Glucose-6-phosphate transport via phosphate antiport (periplasm) (G6Pt6_2pp)
   2 Phosphate [cytosol] + D-Glucose 6-phosphate [periplasm] → D-Glucose 6-phosphate [cytosol] + 2 Phosphate [periplasm]
   Genes: uhpT [b3666]

61. D-gluconate transport via proton symport, reversible (periplasm) (GLCNt2rpp)
   D-Gluconate [periplasm] + H+ [periplasm] ⇌ D-Gluconate [cytosol] + H+ [cytosol]
   Genes: gntT [b3415] or idnT [b4265] or gntP [b4321] or gntU [b4476]

62. L-galactonate transport via proton symport (periplasm) (GALCTNLt2pp)
   L-Galactonate [periplasm] + H+ [periplasm] → L-Galactonate [cytosol] + H+ [cytosol]
   Genes: lgoT [b4356]

63. D-galactonate transport via proton symport (periplasm) (GALCTNt2pp)
   D-Galactonate [periplasm] + H+ [periplasm] → D-Galactonate [cytosol] + H+ [cytosol]
   Genes: dgoT [b3691]

64. D-galactarte transport via proton symport, reversible (periplasm) (GALCTt2rpp)
   D-Galactarate [periplasm] + H+ [periplasm] ⇌ D-Galactarate [cytosol] + H+ [cytosol]
   Genes: gudP [b2789] or garP [b3127]

65. D-glucarate transport via proton symport, reversible (periplasm) (GLCRt2rpp)
   D-Glucarate [periplasm] + H+ [periplasm] ⇌ D-Glucarate [cytosol] + H+ [cytosol]
   Genes: gudP [b2789] or garP [b3127]

66. D-glucuronate transport via proton symport, reversible (periplasm) (GLCURt2rpp)
   D-Glucuronate [periplasm] + H+ [periplasm] ⇌ D-Glucuronate [cytosol] + H+ [cytosol]
   Genes: exuT [b3093] or kdgT [b3909]

67. D-galacturonate transport via proton symport, reversible (periplasm) (GALURt2rpp)
   D-Galacturonate [periplasm] + H+ [periplasm] ⇌ D-Galacturonate [cytosol] + H+ [cytosol]
   Genes: exuT [b3093]

68. D-glucose transport in via proton symport (periplasm) (GLCt2pp)
   D-Glucose [periplasm] + H+ [periplasm] → D-Glucose [cytosol] + H+ [cytosol]
   Genes: galP [b2943]

69. D-galactose transport in via proton symport (periplasm) (GALt2pp)
   D-Galactose [periplasm] + H+ [periplasm] → D-Galactose [cytosol] + H+ [cytosol]
   Genes: galP [b2943]

70. D-Glucosamine 6-phosphate transport via phosphate antiport (periplasm) (GAM6Pt6_2pp)
   2 Phosphate [cytosol] + D-Glucosamine 6-phosphate [periplasm] → D-Glucosamine 6-phosphate [cytosol] + 2 Phosphate [periplasm]
   Genes: uhpT [b3666]

71. Na+/glutamate symport (periplasm) (GLUt4pp)
   L-Glutamate [periplasm] + Sodium [periplasm] → L-Glutamate [cytosol] + Sodium [cytosol]
   Genes: gltS [b3653]

72. 4-aminobutyrate/glutamate antiport (periplasm) (GLUABUTt7pp)
   4-Aminobutanoate [cytosol] + L-Glutamate [periplasm] ⇌ L-Glutamate [cytosol] + 4-Aminobutanoate [periplasm]
   Genes: gadC [b1492]

73. 4-aminobutyrate transport in via proton symport (periplasm) (ABUTt2pp)
   4-Aminobutanoate [periplasm] + H+ [periplasm] → 4-Aminobutanoate [cytosol] + H+ [cytosol]
   Genes: gabP [b2663]

74. Glyceraldehyde facilitated diffusion (periplasm) (GLYALDtpp)
   D-Glyceraldehyde [periplasm] ⇌ D-Glyceraldehyde [cytosol]
   Genes: glpF [b3927]

75. Glycine betaine transport via ABC system (periplasm) (GLYBabcpp)
   ATP C10H12N5O13P3 [cytosol] + H2O [cytosol] + Glycine betaine [periplasm] → ADP C10H12N5O10P2 [cytosol] + Glycine betaine [cytosol] + H+ [cytosol] + Phosphate [cytosol]
   Genes: yehW [b2128] and yehX [b2129] and yehY [b2130] and osmF [b2131]

76. Glycine betaine transport via proton symport (periplasm) (GLYBt2pp)
   Glycine betaine [periplasm] + H+ [periplasm] → Glycine betaine [cytosol] + H+ [cytosol]
   Genes: yeaV [b1801] or proP [b4111]

77. Sn-Glycerol 2-phosphate transport via ABC system (periplasm) (GLYC2Pabcpp)
   ATP C10H12N5O13P3 [cytosol] + H2O [cytosol] + Glycerol 2-phosphate [periplasm] → ADP C10H12N5O10P2 [cytosol] + Glycerol 2-phosphate [cytosol] + H+ [cytosol] + Phosphate [cytosol]
   Genes: ugpC [b3450] and ugpE [b3451] and ugpA [b3452] and ugpB [b3453]

78. Sn-Glycerol 3-phosphate transport via ABC system (periplasm) (GLYC3Pabcpp), EC 3.6.3.20
   ATP C10H12N5O13P3 [cytosol] + H2O [cytosol] + Glycerol 3-phosphate [periplasm] → ADP C10H12N5O10P2 [cytosol] + Glycerol 3-phosphate [cytosol] + H+ [cytosol] + Phosphate [cytosol]
   Genes: ugpC [b3450] and ugpE [b3451] and ugpA [b3452] and ugpB [b3453]

79. Glycerol-3-phosphate : phosphate antiporter (periplasm) (GLYC3Pt6pp)
   Phosphate [cytosol] + Glycerol 3-phosphate [periplasm] → Glycerol 3-phosphate [cytosol] + Phosphate [periplasm]
   Genes: glpT [b2240]

80. D-glycerate transport via proton symport, reversible (periplasm) (GLYCAt2rpp)
   (R)-Glycerate [periplasm] + H+ [periplasm] ⇌ (R)-Glycerate [cytosol] + H+ [cytosol]
   Genes: gudP [b2789] or garP [b3127]

81. H2O transport via diffusion (periplasm) (H2Otpp)
   H2O [periplasm] ⇌ H2O [cytosol]
   Genes: aqpZ [b0875] (can also be spontaneous)

82. Glycolate transport via proton symport, reversible (periplasm) (GLYCLTt2rpp)
   Glycolate C2H3O3 [periplasm] + H+ [periplasm] ⇌ Glycolate C2H3O3 [cytosol] + H+ [cytosol]
   Genes: glcA [b2975] or lldP [b3603]

83. Glycerol transport via channel (periplasm) (GLYCtpp)
   Glycerol [cytosol] ⇌ Glycerol [periplasm]
   Genes: glpF [b3927] (can also be spontaneous)

84. Glycine transport in via proton symport (periplasm) (GLYt2pp_copy1)
   Glycine [periplasm] + H+ [periplasm] → Glycine [cytosol] + H+ [cytosol]
   Genes: yeaV [b1801] or cycA [b4208]

85. Glycine transport in via proton symport (periplasm) (GLYt2pp_copy2)
   Glycine [periplasm] + H+ [periplasm] ⇌ Glycine [cytosol] + H+ [cytosol]

86. 3-hydroxycinnamic acid transport via proton symport, reversible (periplasm) (HCINNMt2rpp)
   3-hydroxycinnamic acid [periplasm] + H+ [periplasm] ⇌ 3-hydroxycinnamic acid [cytosol] + H+ [cytosol]
   Genes: mhpT [b0353]

87. Glycine transport in via sodium symport (periplasm) (GLYt4pp)
   Glycine [periplasm] + Sodium [periplasm] → Glycine [cytosol] + Sodium [cytosol]
   Genes: yaaJ [b0007]

88. Hexanoate transport via proton symport, reversible (periplasm) (HEXt2rpp)
   H+ [periplasm] + Hexanoate (n-C6:0) [periplasm] ⇌ H+ [cytosol] + Hexanoate (n-C6:0) [cytosol]
   Genes: atoE [b2223]

89. 3-(3-hydroxyphenyl)propionate transport via proton symport, reversible (periplasm) (HPPPNt2rpp)
   3-(3-hydroxy-phenyl)propionate [periplasm] + H+ [periplasm] ⇌ 3-(3-hydroxy-phenyl)propionate [cytosol] + H+ [cytosol]
   Genes: mhpT [b0353]

90. Isethionate transport via ABC system (periplasm) (ISETACabcpp)
   ATP C10H12N5O13P3 [cytosol] + H2O [cytosol] + Isethionic acid [periplasm] → ADP C10H12N5O10P2 [cytosol] + H+ [cytosol] + Phosphate [cytosol] + Isethionic acid [cytosol]
   Genes: (tauA [b0365] and tauB [b0366] and tauC [b0367]) or (ssuB [b0933] and ssuC [b0934] and ssuA [b0936])